Model Exported from COBRA Toolbox (emilpaulitz/PCM): Starch and sucrose metabolism
Organism: an organism or community that the file does not name
24 reactions and 24 genes.

1. Phosphoglucomutase (PGM_h), EC 5.4.2.2
   beta-D-glucose 6-phosphate <=> Glucose 1-phosphate  (chloroplast)
   Genes: ATAre_2_5G50170

2. alpha-D-glucose 1,6-phosphomutase (R08639), EC 5.4.2.2
   2 H+, proton + Glucose 1-phosphate <=> D-Glucose 6-phosphate  (chloroplast)
   Genes: ATAre_2_5G50170

3. D-glucose-6-phosphate aldose-ketose-isomerase (R00771), EC 5.3.1.9
   D-Glucose 6-phosphate <=> D-Fructose 6-phosphate  (chloroplast)
   Genes: ATAre_2_4G31440

4. UDP-glucose:D-fructose-6-phosphate 2-alpha-D-glucosyltransferase (R00766), EC 2.4.1.14
   UDP-Glucose + D-Fructose 6-phosphate => Uridine diphosphate + H+, proton + Sucrose 6'-phosphate  (chloroplast)
   Note: Evidence and GPR from Uniprot or BRENDA

5. UDP-glucose:D-fructose 2-alpha-D-glucosyltransferase (R00806), EC 2.4.1.13
   UDP-Glucose + D-Fructose <=> Uridine diphosphate + H+, proton + Sucrose  (chloroplast)
   Genes: At5g49190
   Note: Evidence and GPR from Uniprot or BRENDA

6. UDPG pyrophosphorylase (UGPase_h), EC 2.7.7.9
   Uridine triphosphate + H+, proton + Glucose 1-phosphate <=> Diphosphate, Pyrophosphate + UDP-Glucose  (chloroplast)
   Genes: ATAre_2_3G51170

7. UDP-glucose:glycogen 4-alpha-D-glucosyltransferase (R00292), EC 2.4.1.242
   UDP-Glucose + Starch, X+1 glucose units => Uridine diphosphate + H+, proton + Starch, X+2 glucose units  (chloroplast)
   Genes: ATAre_2_1G39140

8. G1P adenylyltransferase (AGPase_h), EC 2.7.7.27
   Adenosine 5-triphosphate + H+, proton + Glucose 1-phosphate => Diphosphate, Pyrophosphate + ADP-Glucose  (chloroplast)
   Genes: (ATAre_2_1G14430 and At1g27680) or (ATAre_2_1G14430 and ATAre_2_2G21420) or (ATAre_2_1G14430 and ATAre_2_5G26670) or (At1g27680 and ATAre_2_5G46860) or (ATAre_2_2G21420 and ATAre_2_5G46860) or (ATAre_2_5G26670 and ATAre_2_5G46860)

9. starch synthase (StS_h1), EC 2.4.1.21
   H2O, water + ADP-Glucose => Adenosine 5-diphosphate + H+, proton + Starch, X+1 glucose units  (chloroplast)
   Genes: ATAre_2_3G10220 or ATAre_2_4G25660 or ATAre_2_5G30940

10. ATP:D-fructose 6-phosphotransferase (R00760), EC 2.7.1.1, 2.7.1.4
   Adenosine 5-triphosphate + H+, proton + D-Fructose => Adenosine 5-diphosphate + D-Fructose 6-phosphate  (chloroplast)
   Genes: At1g66430

11. starch synthase (StS_h2), EC 2.4.1.21
   ADP-Glucose + Starch, X+1 glucose units => Adenosine 5-diphosphate + H+, proton + Starch, X+2 glucose units  (chloroplast)
   Genes: ATAre_2_3G10220 or ATAre_2_4G25660 or ATAre_2_5G30940

12. starch synthase (StS_h3), EC 2.4.1.21
   ADP-Glucose + Starch, X+2 glucose units => Adenosine 5-diphosphate + H+, proton + Starch, X+3 glucose units  (chloroplast)
   Genes: ATAre_2_3G10220 or ATAre_2_4G25660 or ATAre_2_5G30940

13. amylase (bAMY2_h), EC 3.2.1.1, 3.2.1.2
   H2O, water + Starch, X+3 glucose units => Maltose + Starch, X+1 glucose units  (chloroplast)
   Genes: (ATAre_2_1G61950 and At2g32290) or (ATAre_2_1G61950 and ATAre_2_3G32990) or (ATAre_2_1G61950 and ATAre_2_4G10550) or (ATAre_2_1G61950 and At4g15210) or (ATAre_2_1G61950 and At4g17090) or (ATAre_2_1G61950 and At5g18670)

14. disproportionating enzyme (DPE12_h), EC 2.4.1.25
   Maltose + Starch, X+1 glucose units => Glucose + Starch, X+2 glucose units  (chloroplast)
   Genes: ATAre_2_5G62950

15. disproportionating enzyme (DPE13_h), EC 2.4.1.25
   Maltose + Starch, X+2 glucose units => Glucose + Starch, X+3 glucose units  (chloroplast)
   Genes: ATAre_2_5G62950

16. disproportionating enzyme (DPE11_h), EC 2.4.1.25
   2 Starch, X+3 glucose units => Glucose + Starch, X+5 glucose units  (chloroplast)
   Genes: ATAre_2_5G62950

17. amylase (bAMY1_h), EC 3.2.1.1, 3.2.1.2
   H2O, water + Starch, X+5 glucose units => Maltose + Starch, X+3 glucose units  (chloroplast)
   Genes: (ATAre_2_1G61950 and At2g32290) or (ATAre_2_1G61950 and ATAre_2_3G32990) or (ATAre_2_1G61950 and ATAre_2_4G10550) or (ATAre_2_1G61950 and At4g15210) or (ATAre_2_1G61950 and At4g17090) or (ATAre_2_1G61950 and At5g18670)

18. 1,4-alpha-D-Glucan:orthophosphate alpha-D-glucosyltransferase (R01821_2), EC 3.2.1.1, 2.4.1.1
   Orthophosphate + Starch, X+3 glucose units <=> Glucose 1-phosphate + Starch, X+2 glucose units  (chloroplast)
   Genes: ATAre_2_1G61950

19. (starch) phosphorylase (StP1_h), EC 3.2.1.1, 2.4.1.1
   Orthophosphate + Starch, X+2 glucose units => Glucose 1-phosphate + Starch, X+1 glucose units  (chloroplast)
   Genes: ATAre_2_1G61950 and At3g46970

20. UDP-glucose:glycogen 4-alpha-D-glucosyltransferase (R00292_2), EC 2.4.1.242
   UDP-Glucose + Starch, X+2 glucose units => Uridine diphosphate + H+, proton + Starch, X+3 glucose units  (chloroplast)
   Genes: ATAre_2_1G39140

21. ADP-glucose glucose-1-phosphohydrolase (R00951), EC 3.6.1.21
   H2O, water + ADP-Glucose => Adenosine 5-monophosphate + 2 H+, proton + Glucose 1-phosphate  (chloroplast)
   Genes: At4g11980
   Note: Imported from aragem model, gpr from Uniprot

22. sucrose glucohydrolase (R00801), EC 3.2.1.10, 3.2.1.20, 3.2.1.26, 3.2.1.48
   H2O, water + Sucrose => Glucose + D-Fructose  (chloroplast)
   Note: Evidence and GPR from Uniprot or BRENDA

23. sucrose-6F-phosphate phosphohydrolase (R00805), EC 3.1.3.24
   H2O, water + Sucrose 6'-phosphate => Orthophosphate + 2 H+, proton + Sucrose  (chloroplast)
   Note: Evidence and GPR from Uniprot or BRENDA

24. trehalose-6-phosphate phosphohydrolase (R02778), EC 3.1.3.12
   H2O, water + alpha,alpha'-Trehalose 6-phosphate => Orthophosphate + 2 H+, proton + alpha,alpha-Trehalose  (chloroplast)
   Note: Imported from aragem model, gpr from Uniprot